AGORA2 Escherichia coli O5 K4 L H4 str ATCC 23502: Alanine and aspartate metabolism
Organism: Escherichia coli O5 K4 L H4 str ATCC 23502
10 reactions and 12 genes.

reaction | equation | compartment | EC | gene rule | PMID
Alanine Racemase | L-alanine <=> D-alanine | cytosol | 5.1.1.1 | 1268238.3.2860.peg or 1268238.3.3313.peg | -
D-alanine--D-alanine ligase (EC 6.3.2.4) | 2 D-alanine + ATP => ADP + D-Alanyl-D-alanine + H+ + phosphate | cytosol | 6.3.2.4 | - | -
D-Amino acid dehydrogenase | D-alanine + FAD + H2O => FADH2 + Ammonium + Pyruvate | cytosol | 1.4.99.1 | ECK4_RS06025 | -
Argininosuccinate Lyase | N(omega)-(L-Arginino)succinate <=> L-arginine + Fumarate | cytosol | 4.3.2.1 | 1268238.3.3951_25.peg or 1268238.3.464_26.peg | -
Argininosuccinate Synthase | L-aspartate + ATP + L-citrulline => AMP + N(omega)-(L-Arginino)succinate + H+ + Diphosphate | cytosol | 6.3.4.5 | 1268238.3.1352_23.peg | -
Asparagine Synthase (Glutamine-Hydrolysing) | L-aspartate + ATP + L-glutamine + H2O => AMP + L-asparagine + L-glutamate + H+ + Diphosphate | cytosol | 6.3.5.4 | 1268238.3.180_11.peg | -
L-Asparagine Amidohydrolase / Cyanoamino Acid Metabolism / Nitrogen Metabolism Ec:3.5.1.1 Ec:3.5.1.38 | L-asparagine + H2O => L-aspartate + Ammonium | cytosol | 3.5.1.38 | 1268238.3.1865_15.peg or 1268238.3.2432_16.peg | -
asparagine synthetase | L-aspartate + ATP + Ammonium => AMP + L-asparagine + H+ + Diphosphate | cytosol | 6.3.1.1 | 1268238.3.277.peg | -
L-aspartase | L-aspartate => Fumarate + Ammonium | cytosol | 4.3.1.1 | ECK4_RS07290 | -
Aspartate Transaminase | 2-Oxoglutarate + L-aspartate <=> L-glutamate + Oxaloacetate | cytosol | 2.6.1.1 | 1268238.3.3840.peg | -

Genes: 1268238.3.2860.peg, 1268238.3.3313.peg, 1268238.3.3951_25.peg, 1268238.3.464_26.peg, 1268238.3.1352_23.peg, 1268238.3.180_11.peg, 1268238.3.277.peg, ECK4_RS07290, 1268238.3.3840.peg, ECK4_RS06025, 1268238.3.1865_15.peg, 1268238.3.2432_16.peg